Glycine, serine and threonine metabolism - Thermotoga maritima Tma100
KEGG pathway tmq00260
Organism: Thermotoga maritima Tma100 (Prokaryotes > Bacteria > Thermotogota > Thermotoga)
Genes are placed on KEGG's reference pathway by orthology. The organism may not use every step.
Class: Metabolism > Amino acid metabolism

Threonine biosynthesis, aspartate => homoserine => threonine (module M00018, complete in this genome)
1) L-Aspartate => 4-Phospho-L-aspartate. ATP + L-Aspartate <=> ADP + 4-Phospho-L-aspartate (R00480, EC 2.7.2.4). Catalysed by aspartate kinase: THMB_1550; bifunctional aspartokinase / homoserine dehydrogenase 1: THMB_0560.
2) 4-Phospho-L-aspartate => L-Aspartate 4-semialdehyde. L-Aspartate 4-semialdehyde + Orthophosphate + NADP+ <=> 4-Phospho-L-aspartate + NADPH + H+ (R02291, EC 1.2.1.11). Catalysed by aspartate-semialdehyde dehydrogenase: THMB_1555.
3) L-Aspartate 4-semialdehyde <=> L-Homoserine. L-Homoserine + NAD+ <=> L-Aspartate 4-semialdehyde + NADH + H+ (R01773, EC 1.1.1.3). Catalysed by bifunctional aspartokinase / homoserine dehydrogenase 1: THMB_0560. Alternatively: L-Homoserine + NADP+ <=> L-Aspartate 4-semialdehyde + NADPH + H+ (R01775, EC 1.1.1.3). Catalysed by bifunctional aspartokinase / homoserine dehydrogenase 1: THMB_0560.
4) L-Homoserine => O-Phospho-L-homoserine. ATP + L-Homoserine <=> ADP + O-Phospho-L-homoserine (R01771, EC 2.7.1.39). Catalysed by homoserine kinase: THMB_0558.
5) O-Phospho-L-homoserine => L-Threonine. O-Phospho-L-homoserine + H2O <=> L-Threonine + Orthophosphate (R01466, EC 4.2.3.1). Catalysed by threonine synthase: THMB_0559.

Glycine cleavage system (module M00621, complete in this genome)
1) Glycine + Lipoylprotein <=> [Protein]-S8-aminomethyldihydrolipoyllysine + CO2 (R03425, EC 1.4.4.2). Catalysed by glycine cleavage system P protein (glycine dehydrogenase) subunit 1: THMB_0220; glycine cleavage system P protein (glycine dehydrogenase) subunit 2: THMB_0221.
2) [Protein]-S8-aminomethyldihydrolipoyllysine + Tetrahydrofolate <=> Dihydrolipoylprotein + 5,10-Methylenetetrahydrofolate + Ammonia (R04125, EC 2.1.2.10). Catalysed by glycine cleavage system T protein (aminomethyltransferase): THMB_0218.
3) Dihydrolipoylprotein => Lipoylprotein. Dihydrolipoylprotein + NAD+ <=> Lipoylprotein + NADH + H+ (R03815, EC 1.8.1.4). Catalysed by dihydrolipoyl dehydrogenase: THMB_0388.
4) From the substrate of step 2: Glycine + Tetrahydrofolate => Ammonia + 5,10-Methylenetetrahydrofolate. Glycine + Tetrahydrofolate + NAD+ <=> 5,10-Methylenetetrahydrofolate + Ammonia + CO2 + NADH + H+ (R01221, EC 1.4.1.27). Catalysed by glycine cleavage system P protein (glycine dehydrogenase) subunit 1: THMB_0220; glycine cleavage system P protein (glycine dehydrogenase) subunit 2: THMB_0221; dihydrolipoyl dehydrogenase: THMB_0388; glycine cleavage system T protein (aminomethyltransferase): THMB_0218; glycine cleavage system H protein: THMB_0219.

Serine biosynthesis, glycerate-3P => serine (module M00020, partly present)
1) 3-Phospho-D-glycerate <=> 3-Phosphonooxypyruvate. 3-Phospho-D-glycerate + NAD+ <=> 3-Phosphonooxypyruvate + NADH + H+ (R01513, EC 1.1.1.95). Catalysed by D-3-phosphoglycerate dehydrogenase / 2-oxoglutarate reductase: THMB_0334.
2) 3-Phosphonooxypyruvate <=> O-Phospho-L-serine. Reaction R04173. No gene is listed for this step.
3) O-Phospho-L-serine => L-Serine. O-Phospho-L-serine + H2O <=> L-Serine + Orthophosphate (R00582, EC 3.1.3.3). Catalysed by phosphoserine phosphatase: THMB_1400.

Further reactions
Glycine <=> L-Serine. 5,10-Methylenetetrahydrofolate + Glycine + H2O <=> Tetrahydrofolate + L-Serine (R00945, EC 2.1.2.1). Catalysed by glycine hydroxymethyltransferase: glyA (THMB_0736).
L-Serine => Pyruvate. L-Serine <=> Pyruvate + Ammonia (R00220, EC 4.3.1.19). Catalysed by threonine dehydratase: THMB_0364.
L-Threonine <=> Glycine. L-Threonine <=> Glycine + Acetaldehyde (R00751, EC 4.1.2.48). Catalysed by threonine aldolase: THMB_1786.
Glycine <=> L-Allothreonine. L-Allothreonine <=> Glycine + Acetaldehyde (R06171, EC 4.1.2.48). Catalysed by threonine aldolase: THMB_1786.
L-Threonine => 2-Oxobutanoate. L-Threonine <=> 2-Oxobutanoate + Ammonia (R00996, EC 4.3.1.19). Catalysed by threonine dehydratase: THMB_0364.
L-Serine <=> Hydroxypyruvate. L-Serine + Pyruvate <=> Hydroxypyruvate + L-Alanine (R00585, EC 2.6.1.51). Catalysed by serine---pyruvate transaminase: THMB_1429.
L-Serine => L-Tryptophan. L-Serine + Indoleglycerol phosphate <=> L-Tryptophan + D-Glyceraldehyde 3-phosphate + H2O (R02722, EC 4.2.1.20). Catalysed by tryptophan synthase alpha chain: THMB_0132; tryptophan synthase beta chain: THMB_0133; tryptophan synthase beta chain: THMB_0552.
D-Glycerate <=> Hydroxypyruvate. D-Glycerate + NAD+ <=> Hydroxypyruvate + NADH + H+ (R01388, EC 1.1.1.81). Catalysed by hydroxypyruvate reductase: THMB_1430.
D-Glycerate <=> Hydroxypyruvate. D-Glycerate + NADP+ <=> Hydroxypyruvate + NADPH + H+ (R01392, EC 1.1.1.81). Catalysed by hydroxypyruvate reductase: THMB_1430.
D-Glycerate => 2-Phospho-D-glycerate. D-Glycerate + ATP <=> 2-Phospho-D-glycerate + ADP (R08572, EC 2.7.1.165). Catalysed by glycerate 2-kinase: THMB_1620.
2-Phospho-D-glycerate <=> 3-Phospho-D-glycerate (R01518, EC 5.4.2.12). Catalysed by 2,3-bisphosphoglycerate-independent phosphoglycerate mutase: THMB_1818.

Modules complete in this genome
Threonine biosynthesis, aspartate => homoserine => threonine (M00018)
Glycine cleavage system (M00621)
